Selenocompound metabolism in Mycobacterium tuberculosis H37Rv
Subsystem of Path2Models BMID000000142653, a genome-scale metabolic model of Mycobacterium tuberculosis H37Rv. It holds 8 reactions and 9 genes.
The model assigns no subsystems; reactions are grouped by the KEGG pathway of their KEGG reaction, so a group may be only a fragment of its pathway. Arrows are two-way because the pipeline did not curate directions.

1. Hydrogen selenide:NADP+ oxidoreductase (MNXR15372_i), EC 1.8.1.2, 1.8.1.9
   2 H(+) + 3 H2O + 3 NADP(+) + hydrogen selenide <-> 5 H(+) + selenous acid + 3 NADPH  (intracellular)
   Genes: RVBD_3913
   KEGG R03596

2. L-selenocysteine selenide-lyase (L-alanine-forming) (MNXR57189_i), EC 4.4.1.16
   H(+) + L-alanine zwitterion + an oxidized electron acceptor + hydrogen selenide <-> AH2 + L-selenocysteine zwitterion  (intracellular)
   Genes: RVBD_1464
   KEGG R03599

3. ATP:selenate adenylyltransferase (MNXR55908_i), EC 2.7.7.4
   2 H(+) + selenic acid + ATP <-> 2 H(+) + diphosphate(3-) + adenosine 5'-phosphoselenate  (intracellular)
   Genes: RVBD_1285 or RVBD_1286
   KEGG R04929

4. Selenomethionine:tRNAMet ligase (AMP-forming) (MNXR59708_i), EC 6.1.1.10
   diphosphate(3-) + AMP + Sem-tRNA(Met) <-> L-selenomethionine + ATP + tRNA(Met)  (intracellular)
   Genes: RVBD_1007c
   KEGG R04773

5. 5-methyltetrahydropteroyltri-L-glutamate:L-selenohomocysteine Se-methyltransferase (MNXR61122_i), EC 2.1.1.13, 2.1.1.14
   5 H(+) + L-selenomethionine + tetrahydropteroyltri-L-glutamate(4-) <-> 5 H(+) + selenohomocysteine + 5-methyltetrahydropteroyltri-L-glutamate(4-)  (intracellular)
   Genes: RVBD_1133c or RVBD_2124c
   KEGG R09365

6. Selenocystathionine L-homocysteine-lyase (deaminating) (MNXR15847_i), EC 4.4.1.8
   2 H(+) + NH4(+) + pyruvate + selenohomocysteine <-> 2 H(+) + L-selenocystathionine + H2O  (intracellular)
   Genes: RVBD_0075 or RVBD_2294
   KEGG R04941

7. Se-methyl-L-selenocysteine methaneselenol-lyase (deaminating; pyruvate-forming) (MNXR61123_i), EC 4.4.1.16
   H2O + Se-methyl-L-selenocysteine zwitterion <-> NH4(+) + pyruvate + methylselenol  (intracellular)
   Genes: RVBD_1464
   KEGG R09366

8. methaneselenol:NADP+ oxidoreductase (MNXR61128_i), EC 1.8.1.9
   2 H2O + 2 NADP(+) + methylselenol <-> 2 H(+) + Methylselenic acid + 2 NADPH  (intracellular)
   Genes: RVBD_3913
   KEGG R09372